One subsystem of AGORA2 Escherichia coli S17, a genome-scale metabolic model of Escherichia coli S17, version 2.01: 3 reactions and 1 gene.

1. Myo-Inositol 1-Phosphatase, EC 3.1.3.25
   H2O + 1D-myo-inositol 1-phosphate(2-) → myo-inositol + phosphate  (cytosol)
   Genes: C201_RS10400

2. Myo-Inositol 3-Phosphatase, EC 3.1.3.25
   H2O + 1D-myo-inositol 3-phosphate(2-) → myo-inositol + phosphate  (cytosol)
   Genes: C201_RS10400

3. Myo-Inositol 4-Phosphatase, EC 3.1.3.25
   H2O + 1D-myo-inositol 4-phosphate(2-) → myo-inositol + phosphate  (cytosol)
   Genes: C201_RS10400

Subsystem: Inositol phosphate metabolism